Cardiolipin Biosynthesis CL(12:0/13:0/i-16:0/24:0) (SMP0189831)

Organism: Homo sapiens
Category: Metabolite Pathway / Metabolic

Description
Cardiolipin (CL) is an important component of the inner mitochondrial membrane where it constitutes about 20% of the total lipid composition. It is essential for the optimal function of numerous enzymes that are involved in mitochondrial energy metabolism (Wikipedia). Cardiolipin biosynthesis occurs mainly in the mitochondria, but there also exists an alternative synthesis route for CDP-diacylglycerol that takes place in the endoplasmic reticulum. This second route may supplement this pathway. All membrane-localized enzymes are coloured dark green in the image. First, dihydroxyacetone phosphate (or glycerone phosphate) from glycolysis is used by the cytosolic enzyme glycerol-3-phosphate dehydrogenase [NAD(+)] to synthesize sn-glycerol 3-phosphate. Second, the mitochondrial outer membrane enzyme glycerol-3-phosphate acyltransferase esterifies an acyl-group to the sn-1 position of sn-glycerol 3-phosphate to form 1-acyl-sn-glycerol 3-phosphate (lysophosphatidic acid or LPA). Third, the enzyme 1-acyl-sn-glycerol-3-phosphate acyltransferase converts LPA into phosphatidic acid (PA or 1,2-diacyl-sn-glycerol 3-phosphate) by esterifying an acyl-group to the sn-2 position of the glycerol backbone. PA is then transferred to the inner mitochondrial membrane to continue cardiolipin synthesis. Fourth, magnesium-dependent phosphatidate cytidylyltransferase catalyzes the conversion of PA into CDP-diacylglycerol. Fifth, CDP-diacylglycerol--glycerol-3-phosphate 3-phosphatidyltransferase synthesizes phosphatidylglycerophosphate (PGP). Sixth, phosphatidylglycerophosphatase and protein-tyrosine phosphatase dephosphorylates PGP to form phosphatidylglycerol (PG). Last, cardiolipin synthase catalyzes the synthesis of cardiolipin by transferring a phosphatidyl group from a second CDP-diacylglycerol to PG. It requires a divalent metal cation cofactor.

References
PMID 16678169, PMID 21173190, PMID 22409430, PMID 18238778, PMID 16460752, PMID 24549054, PMID 7772607, PMID 14702039, PMID 17974005